Pathway: Microbial metabolism in diverse environments - Cellulomonas wangsupingiae (part 1 of 2)
KEGG pathway cwn01120
Organism: Cellulomonas wangsupingiae (Prokaryotes > Bacteria > Actinomycetota > Cellulomonas)
The steps and any description are KEGG's general ones. This genome's genes are matched to them by orthology.
Class: Pathway map

Pentose phosphate pathway, non-oxidative phase, fructose-6P => ribose-5P (module M00007, complete in this genome):
(1) D-Fructose 6-phosphate + D-Glyceraldehyde 3-phosphate <=> D-Erythrose 4-phosphate + D-Xylulose 5-phosphate (R01067, EC 2.2.1.1). Catalysed by transketolase: NP075_04505, NP075_04510, tkt (NP075_10120).
(2) D-Erythrose 4-phosphate + D-Fructose 6-phosphate <=> Sedoheptulose 7-phosphate + D-Glyceraldehyde 3-phosphate. Sedoheptulose 7-phosphate + D-Glyceraldehyde 3-phosphate <=> D-Erythrose 4-phosphate + D-Fructose 6-phosphate (R08575, EC 2.2.1.2). Catalysed by transaldolase: tal (NP075_10125).
(3) Sedoheptulose 7-phosphate + D-Glyceraldehyde 3-phosphate <=> D-Ribose 5-phosphate + D-Xylulose 5-phosphate (R01641, EC 2.2.1.1). Catalysed by transketolase: NP075_04505, NP075_04510, tkt.
(4) D-Xylulose 5-phosphate <=> D-Ribulose 5-phosphate. D-Ribulose 5-phosphate <=> D-Xylulose 5-phosphate (R01529, EC 5.1.3.1). Catalysed by ribulose-phosphate 3-epimerase: rpe (NP075_09695).
(5) D-Ribulose 5-phosphate <=> D-Ribose 5-phosphate. D-Ribose 5-phosphate <=> D-Ribulose 5-phosphate (R01056, EC 5.3.1.6). Catalysed by ribose 5-phosphate isomerase B: NP075_00890, NP075_06935.

Phosphate acetyltransferase-acetate kinase pathway, acetyl-CoA => acetate (module M00579, complete in this genome):
(1) Acetyl-CoA <=> Acetyl phosphate. Acetyl-CoA + Orthophosphate <=> CoA + Acetyl phosphate (R00230, EC 2.3.1.8). Catalysed by phosphate acetyltransferase: pta (NP075_13420).
(2) Acetyl phosphate <=> Acetate. ATP + Acetate <=> ADP + Acetyl phosphate (R00315, EC 2.7.2.1). Catalysed by acetate kinase: NP075_13425.

CAM (Crassulacean acid metabolism), dark (module M00168, complete in this genome):
(1) Phosphoenolpyruvate + CO2 <=> Oxaloacetate. Orthophosphate + Oxaloacetate <=> H2O + Phosphoenolpyruvate + CO2 (R00345, EC 4.1.1.31). Catalysed by phosphoenolpyruvate carboxylase: NP075_11825.
(2) Oxaloacetate <=> (S)-Malate. (S)-Malate + NAD+ <=> Oxaloacetate + NADH + H+ (R00342, EC 1.1.1.37). Catalysed by malate dehydrogenase: NP075_00370, NP075_13150.

Pentose phosphate pathway (Pentose phosphate cycle) (module M00004, partly present):
(1) beta-D-Glucose 6-phosphate <=> D-Glucono-1,5-lactone 6-phosphate. beta-D-Glucose 6-phosphate + NADP+ <=> D-Glucono-1,5-lactone 6-phosphate + NADPH + H+ (R02736, EC 1.1.1.363, 1.1.1.49). Catalysed by glucose-6-phosphate 1-dehydrogenase: zwf (NP075_10130). Alternatively: beta-D-Glucose 6-phosphate + NAD+ <=> D-Glucono-1,5-lactone 6-phosphate + NADH + H+ (R10907, EC 1.1.1.363). Catalysed by glucose-6-phosphate 1-dehydrogenase: zwf.
(2) D-Glucono-1,5-lactone 6-phosphate <=> 6-Phospho-D-gluconate. Reaction R02035. No gene is listed for this step.
(3) 6-Phospho-D-gluconate <=> D-Ribulose 5-phosphate. 6-Phospho-D-gluconate + NADP+ <=> D-Ribulose 5-phosphate + CO2 + NADPH + H+ (R01528, EC 1.1.1.44). Catalysed by 6-phosphogluconate dehydrogenase: gnd (NP075_00015), gndA (NP075_08955). Alternatively: 6-Phospho-D-gluconate + NAD+ <=> D-Ribulose 5-phosphate + CO2 + NADH + H+ (R10221, EC 1.1.1.343). Catalysed by 6-phosphogluconate dehydrogenase: gnd, gndA.
(4) D-Ribulose 5-phosphate <=> D-Xylulose 5-phosphate. Reaction R01529 (rpe), as in step 4 of module M00007.
(5) From the product of step 3: D-Ribulose 5-phosphate <=> D-Ribose 5-phosphate. Reaction R01056 (NP075_00890, NP075_06935), as in step 5 of module M00007.
(6) D-Ribose 5-phosphate + D-Xylulose 5-phosphate <=> Sedoheptulose 7-phosphate + D-Glyceraldehyde 3-phosphate. Reaction R01641 (NP075_04505, NP075_04510, tkt), as in step 3 of module M00007.
(7) Sedoheptulose 7-phosphate + D-Glyceraldehyde 3-phosphate <=> D-Erythrose 4-phosphate + D-Fructose 6-phosphate. Reaction R08575 (tal), as in step 2 of module M00007.
(8) D-Erythrose 4-phosphate + D-Xylulose 5-phosphate <=> D-Fructose 6-phosphate + D-Glyceraldehyde 3-phosphate. Reaction R01067 (NP075_04505, NP075_04510, tkt), as in step 1 of module M00007.
(9) D-Fructose 6-phosphate <=> alpha-D-Glucose 6-phosphate. alpha-D-Glucose 6-phosphate <=> D-Fructose 6-phosphate (R13199, EC 5.3.1.9). Catalysed by glucose-6-phosphate isomerase: pgi (NP075_06600).
(10) alpha-D-Glucose 6-phosphate <=> beta-D-Glucose 6-phosphate (R02739, EC 5.3.1.9). Catalysed by glucose-6-phosphate isomerase: pgi.

Reductive pentose phosphate cycle (Calvin cycle) (module M00165, partly present):
(1) CO2 + D-Ribulose 1,5-bisphosphate <=> 3-Phospho-D-glycerate. Reaction R00024. No gene is listed for this step.
(2) 3-Phospho-D-glycerate <=> 3-Phospho-D-glyceroyl phosphate. ATP + 3-Phospho-D-glycerate <=> ADP + 3-Phospho-D-glyceroyl phosphate (R01512, EC 2.7.2.3). Catalysed by phosphoglycerate kinase: NP075_10165.
(3) 3-Phospho-D-glyceroyl phosphate <=> D-Glyceraldehyde 3-phosphate. D-Glyceraldehyde 3-phosphate + Orthophosphate + NAD+ <=> 3-Phospho-D-glyceroyl phosphate + NADH + H+ (R01061, EC 1.2.1.12). Catalysed by glyceraldehyde 3-phosphate dehydrogenase (phosphorylating): gap (NP075_10170).
(4) D-Glyceraldehyde 3-phosphate <=> Glycerone phosphate (R01015, EC 5.3.1.1). Catalysed by triosephosphate isomerase (TIM): tpiA (NP075_10160).
(5) D-Glyceraldehyde 3-phosphate + Glycerone phosphate <=> D-Fructose 1,6-bisphosphate. D-Fructose 1,6-bisphosphate <=> Glycerone phosphate + D-Glyceraldehyde 3-phosphate (R01068, EC 4.1.2.13). Catalysed by fructose-bisphosphate aldolase, class II: fbaA (NP075_15560).
(6) D-Fructose 1,6-bisphosphate <=> D-Fructose 6-phosphate. Reaction R00762. No gene is listed for this step.
(7) D-Fructose 6-phosphate + D-Glyceraldehyde 3-phosphate <=> D-Erythrose 4-phosphate + D-Xylulose 5-phosphate. Reaction R01067 (NP075_04505, NP075_04510, tkt), as in step 1 of module M00007.
(8) D-Erythrose 4-phosphate + Glycerone phosphate <=> Sedoheptulose 1,7-bisphosphate. Sedoheptulose 1,7-bisphosphate <=> Glycerone phosphate + D-Erythrose 4-phosphate (R01829, EC 4.1.2.13). Catalysed by fructose-bisphosphate aldolase, class II: fbaA.
(9) From the product of step 7: D-Erythrose 4-phosphate + D-Fructose 6-phosphate <=> Sedoheptulose 7-phosphate + D-Glyceraldehyde 3-phosphate. Reaction R08575 (tal), as in step 2 of module M00007.
(10) From the product of step 8: Sedoheptulose 1,7-bisphosphate <=> Sedoheptulose 7-phosphate. Reaction R01845. No gene is listed for this step.
(11) Sedoheptulose 7-phosphate + D-Glyceraldehyde 3-phosphate <=> D-Ribose 5-phosphate + D-Xylulose 5-phosphate. Reaction R01641 (NP075_04505, NP075_04510, tkt), as in step 3 of module M00007.
(12) D-Ribose 5-phosphate <=> D-Ribulose 5-phosphate. Reaction R01056 (NP075_00890, NP075_06935), as in step 5 of module M00007.
(13) From the product of step 11: D-Xylulose 5-phosphate <=> D-Ribulose 5-phosphate. Reaction R01529 (rpe), as in step 4 of module M00007.
(14) D-Ribulose 5-phosphate <=> D-Ribulose 1,5-bisphosphate. Reaction R01523. No gene is listed for this step.

Reductive citrate cycle (Arnon-Buchanan cycle) (module M00173, partly present):
(1) Acetyl-CoA <=> Pyruvate. Reaction R01196 or R10866. No gene is listed for this step.
(2) Pyruvate <=> Phosphoenolpyruvate. ATP + Pyruvate + Orthophosphate <=> AMP + Phosphoenolpyruvate + Diphosphate (R00206, EC 2.7.9.1). Catalysed by pyruvate, orthophosphate dikinase: ppdK (NP075_11610).
(3) Phosphoenolpyruvate <=> Oxaloacetate. Reaction R00345 (NP075_11825), as in step 1 of module M00168.
(4) Oxaloacetate <=> (S)-Malate. Reaction R00342 (NP075_00370, NP075_13150), as in step 2 of module M00168.
(5) (S)-Malate <=> Fumarate. (S)-Malate <=> Fumarate + H2O (R01082, EC 4.2.1.2). Catalysed by fumarate hydratase, class II: NP075_04945.
(6) Fumarate <=> Succinate. Quinone + Succinate <=> Hydroquinone + Fumarate (R02164, EC 1.3.5.1). Catalysed by succinate dehydrogenase flavoprotein subunit: sdhA (NP075_05185), NP075_09990, NP075_15840; succinate dehydrogenase iron-sulfur subunit: NP075_05180, NP075_09985; succinate dehydrogenase cytochrome b subunit: sdhC (NP075_05195), NP075_09995; succinate dehydrogenase membrane anchor subunit: NP075_05190.
(7) Succinate <=> Succinyl-CoA. ATP + Succinate + CoA <=> ADP + Orthophosphate + Succinyl-CoA (R00405, EC 6.2.1.5). Catalysed by succinyl-CoA synthetase alpha subunit: sucD (NP075_13215); succinyl-CoA synthetase beta subunit: sucC (NP075_13220).
(8) Succinyl-CoA <=> 2-Oxoglutarate. Reaction R01197. No gene is listed for this step.
(9) 2-Oxoglutarate <=> Isocitrate. Isocitrate + NADP+ <=> 2-Oxoglutarate + CO2 + NADPH + H+ (R00267, EC 1.1.1.42). Catalysed by isocitrate dehydrogenase: NP075_13165.
(10) Isocitrate <=> cis-Aconitate. Isocitrate <=> cis-Aconitate + H2O (R01900, EC 4.2.1.3). Catalysed by aconitate hydratase: NP075_08865.
(11) cis-Aconitate <=> Citrate. Citrate <=> cis-Aconitate + H2O (R01325, EC 4.2.1.3). Catalysed by aconitate hydratase: NP075_08865.
(12) Citrate <=> (3S)-Citryl-CoA. Reaction R01322. No gene is listed for this step.
(13) (3S)-Citryl-CoA <=> Oxaloacetate + Acetyl-CoA. Reaction R00354. No gene is listed for this step.

Methylcitrate cycle (module M00982, partly present):
(1) Oxaloacetate + Propanoyl-CoA <=> 2-Methylcitrate. Reaction R00931. No gene is listed for this step.
(2) 2-Methylcitrate <=> 2-Methyl-trans-aconitate. Reaction R11263. No gene is listed for this step.
(3) 2-Methyl-trans-aconitate <=> (Z)-But-2-ene-1,2,3-tricarboxylate. Reaction R11264. No gene is listed for this step.
(4) (Z)-But-2-ene-1,2,3-tricarboxylate <=> (2S,3R)-3-Hydroxybutane-1,2,3-tricarboxylate. (2S,3R)-3-Hydroxybutane-1,2,3-tricarboxylate <=> (Z)-But-2-ene-1,2,3-tricarboxylate + H2O (R04425, EC 4.2.1.99). Catalysed by aconitate hydratase A / 2-methylisocitrate dehydratase: NP075_08865.
(5) (2S,3R)-3-Hydroxybutane-1,2,3-tricarboxylate <=> Succinate. (2S,3R)-3-Hydroxybutane-1,2,3-tricarboxylate <=> Pyruvate + Succinate (R00409, EC 4.1.3.30). Catalysed by isocitrate/methylisocitrate lyase: aceA (NP075_00210).
(6) Succinate <=> Fumarate. Reaction R02164 (sdhA, NP075_09990, NP075_15840, NP075_05180, NP075_09985, sdhC, NP075_09995, NP075_05190), as in step 6 of module M00173.
(7) Fumarate <=> (S)-Malate. Reaction R01082 (NP075_04945), as in step 5 of module M00173.
(8) (S)-Malate <=> Oxaloacetate. Reaction R00342 (NP075_00370, NP075_13150), as in step 2 of module M00168. Alternatively: (S)-Malate + Quinone <=> Oxaloacetate + Hydroquinone (R00361, EC 1.1.5.4). Catalysed by malate dehydrogenase (quinone): mqo (NP075_09945).

Assimilatory sulfate reduction, sulfate => H2S (module M00176, partly present):
(1) Sulfate <=> Adenylyl sulfate. ATP + Sulfate <=> Diphosphate + Adenylyl sulfate (R00529, EC 2.7.7.4). Catalysed by sulfate adenylyltransferase subunit 1: NP075_09005; sulfate adenylyltransferase subunit 2: cysD (NP075_09010).
(2) Adenylyl sulfate <=> 3'-Phosphoadenylyl sulfate. Reaction R00509. No gene is listed for this step.
(3) 3'-Phosphoadenylyl sulfate <=> Sulfite. Thioredoxin + 3'-Phosphoadenylyl sulfate <=> Thioredoxin disulfide + Sulfite + Adenosine 3',5'-bisphosphate (R02021, EC 1.8.4.8). Catalysed by phosphoadenosine phosphosulfate reductase: NP075_09015.
(4) Sulfite <=> Hydrogen sulfide. Hydrogen sulfide + 3 NADP+ + 3 H2O <=> Sulfite + 3 NADPH + 3 H+ (R00858, EC 1.8.1.2). Catalysed by sulfite reductase (NADPH) flavoprotein alpha-component: NP075_09140. Alternatively: Hydrogen sulfide + 6 Oxidized ferredoxin + 3 H2O <=> Sulfite + 6 Reduced ferredoxin + 6 H+ (R00859, EC 1.8.7.1). Catalysed by sulfite reductase (ferredoxin): NP075_09025.

Semi-phosphorylative Entner-Doudoroff pathway, gluconate => glycerate-3P (module M00308, partly present):
(1) D-Gluconic acid <=> 2-Dehydro-3-deoxy-D-gluconate. Reaction R01538. No gene is listed for this step.
(2) 2-Dehydro-3-deoxy-D-gluconate <=> 2-Dehydro-3-deoxy-6-phospho-D-gluconate. ATP + 2-Dehydro-3-deoxy-D-gluconate <=> ADP + 2-Dehydro-3-deoxy-6-phospho-D-gluconate (R01541, EC 2.7.1.45). Catalysed by 2-dehydro-3-deoxygluconokinase: NP075_15655.
(3) 2-Dehydro-3-deoxy-6-phospho-D-gluconate <=> D-Glyceraldehyde 3-phosphate + Pyruvate (R05605, EC 4.1.2.14). Catalysed by 2-dehydro-3-deoxyphosphogluconate aldolase / (4S)-4-hydroxy-2-oxoglutarate aldolase: eda (NP075_15650).
(4) D-Glyceraldehyde 3-phosphate <=> 3-Phospho-D-glyceroyl phosphate. Reaction R01061 (gap), as in step 3 of module M00165.
(5) 3-Phospho-D-glyceroyl phosphate <=> 3-Phospho-D-glycerate. Reaction R01512 (NP075_10165), as in step 2 of module M00165.

Further reactions:
Acetyl-CoA <=> Malonyl-CoA. ATP + Acetyl-CoA + HCO3- <=> ADP + Orthophosphate + Malonyl-CoA (R00742, EC 6.4.1.2). Catalysed by acetyl-CoA/propionyl-CoA/long-chain acyl-CoA carboxylase, biotin carboxylase, biotin carboxyl carrier protein: NP075_05280.
Propanoyl-CoA <=> (S)-Methylmalonyl-CoA. ATP + Propanoyl-CoA + HCO3- <=> ADP + Orthophosphate + (S)-Methylmalonyl-CoA (R01859, EC 6.4.1.3). Catalysed by acetyl-CoA/propionyl-CoA/long-chain acyl-CoA carboxylase, biotin carboxylase, biotin carboxyl carrier protein: NP075_05280; propionyl-CoA/long-chain acyl-CoA carboxylase carboxyl transferase subunit: NP075_05310.
Acetoacetyl-CoA <=> Acetyl-CoA. 2 Acetyl-CoA <=> CoA + Acetoacetyl-CoA (R00238, EC 2.3.1.16, 2.3.1.9). Catalysed by acetyl-CoA C-acetyltransferase: NP075_15400, NP075_18710; acetyl-CoA acyltransferase: NP075_01900, NP075_08935.
Catechol <=> 2-Hydroxymuconate semialdehyde. Catechol + Oxygen <=> 2-Hydroxymuconate semialdehyde (R00816, EC 1.13.11.2). Catalysed by catechol 2,3-dioxygenase: NP075_17050.
Acetaldehyde <=> Acetyl-CoA. Acetaldehyde + CoA + NAD+ <=> Acetyl-CoA + NADH + H+ (R00228, EC 1.2.1.10). Catalysed by acetaldehyde dehydrogenase / alcohol dehydrogenase: adhE (NP075_05360).
4-Methylcatechol <=> 2-Hydroxy-5-methyl-cis,cis-muconic semialdehyde. 4-Methylcatechol + Oxygen <=> 2-Hydroxy-5-methyl-cis,cis-muconic semialdehyde (R05295, EC 1.13.11.2). Catalysed by catechol 2,3-dioxygenase: NP075_17050.
Oxaloacetate + Acetyl-CoA <=> Citrate. Citrate + CoA <=> Acetyl-CoA + H2O + Oxaloacetate (R00351, EC 2.3.3.1). Catalysed by citrate synthase: NP075_05090.
Isocitrate <=> Oxalosuccinate. Isocitrate + NADP+ <=> Oxalosuccinate + NADPH + H+ (R01899, EC 1.1.1.42). Catalysed by isocitrate dehydrogenase: NP075_13165.
Oxalosuccinate <=> 2-Oxoglutarate. Oxalosuccinate <=> 2-Oxoglutarate + CO2 (R00268, EC 1.1.1.42). Catalysed by isocitrate dehydrogenase: NP075_13165.
2-Oxoglutarate <=> L-Glutamate. L-Glutamate + NADP+ + H2O <=> 2-Oxoglutarate + Ammonia + NADPH + H+ (R00248, EC 1.4.1.13, 1.4.1.3, 1.4.1.4). Catalysed by glutamate dehydrogenase (NAD(P)+): NP075_12570; glutamate dehydrogenase (NADP+): gdhA (NP075_15195); glutamate synthase (NADPH) large chain: gltB (NP075_10380); glutamate synthase (NADPH) small chain: NP075_10375.
5-Oxopentanoate <=> Glutarate. 5-Oxopentanoate + NAD+ + H2O <=> Glutarate + NADH + H+ (R02401, EC 1.2.1.20). Catalysed by succinate-semialdehyde dehydrogenase / glutarate-semialdehyde dehydrogenase: NP075_07805, NP075_13430.
Glutaryl-CoA <=> Crotonoyl-CoA. Glutaryl-CoA + Electron-transferring flavoprotein <=> Crotonoyl-CoA + Reduced electron-transferring flavoprotein + CO2 (R02488, EC 1.3.8.6). Catalysed by glutaryl-CoA dehydrogenase: NP075_18715.
L-Lysine <=> D-Lysine (R00460, EC 5.1.1.10). Catalysed by amino-acid racemase: NP075_04790.
Glycine <=> L-Serine. 5,10-Methylenetetrahydrofolate + Glycine + H2O <=> Tetrahydrofolate + L-Serine (R00945, EC 2.1.2.1). Catalysed by glycine hydroxymethyltransferase: NP075_13055.
D-Glycerate <=> 2-Phospho-D-glycerate. D-Glycerate + ATP <=> 2-Phospho-D-glycerate + ADP (R08572, EC 2.7.1.165). Catalysed by glycerate 2-kinase: NP075_03835, NP075_10995.
2-Phospho-D-glycerate <=> Phosphoenolpyruvate. 2-Phospho-D-glycerate <=> Phosphoenolpyruvate + H2O (R00658, EC 4.2.1.11). Catalysed by enolase 1/2/3: eno (NP075_04690).
trans-Cinnamate <=> cis-3-(3-Carboxyethenyl)-3,5-cyclohexadiene-1,2-diol. trans-Cinnamate + Oxygen + NADH + H+ <=> cis-3-(3-Carboxyethenyl)-3,5-cyclohexadiene-1,2-diol + NAD+ (R06783, EC 1.14.12.19). Catalysed by 3-phenylpropionate/trans-cinnamate dioxygenase ferredoxin component: NP075_08545.
trans-3-Hydroxycinnamate <=> trans-2,3-Dihydroxycinnamate. trans-3-Hydroxycinnamate + Oxygen + NADH + H+ <=> trans-2,3-Dihydroxycinnamate + H2O + NAD+ (R06787, EC 1.14.13.127). Catalysed by 3-(3-hydroxy-phenyl)propionate hydroxylase: NP075_01930.
3-Oxoadipyl-CoA <=> Succinyl-CoA. Succinyl-CoA + Acetyl-CoA <=> CoA + 3-Oxoadipyl-CoA (R00829, EC 2.3.1.16). Catalysed by acetyl-CoA acyltransferase: NP075_01900, NP075_08935.
Acetate <=> Acetyl-CoA. ATP + Acetate + CoA <=> AMP + Diphosphate + Acetyl-CoA (R00235, EC 6.2.1.1). Catalysed by acetyl-CoA synthetase: acs (NP075_06970), acs (NP075_14590).
10-Formyltetrahydrofolate <=> 5,10-Methenyltetrahydrofolate. 5,10-Methenyltetrahydrofolate + H2O <=> 10-Formyltetrahydrofolate + H+ (R01655, EC 3.5.4.9). Catalysed by methylenetetrahydrofolate dehydrogenase (NADP+) / methenyltetrahydrofolate cyclohydrolase: NP075_13050.
5,10-Methenyltetrahydrofolate <=> 5,10-Methylenetetrahydrofolate. 5,10-Methylenetetrahydrofolate + NADP+ <=> 5,10-Methenyltetrahydrofolate + NADPH (R01220, EC 1.5.1.5). Catalysed by methylenetetrahydrofolate dehydrogenase (NADP+) / methenyltetrahydrofolate cyclohydrolase: NP075_13050.
5,10-Methylenetetrahydrofolate <=> 5-Methyltetrahydrofolate. 5-Methyltetrahydrofolate + NAD+ <=> 5,10-Methylenetetrahydrofolate + NADH + H+ (R07168, EC 1.5.1.54). Catalysed by methylenetetrahydrofolate reductase (NADH): NP075_00495.
Coenzyme F420-0 <=> Coenzyme F420-1. Coenzyme F420-0 + GTP + L-Glutamate <=> Coenzyme F420-1 + GDP + Orthophosphate (R09399, EC 6.3.2.31). Catalysed by coenzyme F420-0:L-glutamate ligase / coenzyme F420-1:gamma-L-glutamate ligase: NP075_07195.
Coenzyme F420-1 <=> Coenzyme F420. Coenzyme F420-1 + GTP + L-Glutamate <=> Coenzyme F420 + GDP + Orthophosphate (R09400, EC 6.3.2.34). Catalysed by coenzyme F420-0:L-glutamate ligase / coenzyme F420-1:gamma-L-glutamate ligase: NP075_07195.
(2R)-3-Sulfolactate <=> 3-Sulfopyruvate. (2R)-3-Sulfolactate + NAD+ <=> 3-Sulfopyruvate + NADH + H+ (R07136, EC 1.1.1.37). Catalysed by malate dehydrogenase: NP075_00370, NP075_13150.
3-Sulfopyruvate <=> Sulfoacetaldehyde. 3-Sulfopyruvate <=> Sulfoacetaldehyde + CO2 (R05774, EC 4.1.1.79). Catalysed by sulfopyruvate decarboxylase subunit alpha: NP075_06220; sulfopyruvate decarboxylase subunit beta: NP075_06215.
L-Aspartate <=> 4-Phospho-L-aspartate. ATP + L-Aspartate <=> ADP + 4-Phospho-L-aspartate (R00480, EC 2.7.2.4). Catalysed by aspartate kinase: NP075_16620.
4-Phospho-L-aspartate <=> L-Aspartate 4-semialdehyde. L-Aspartate 4-semialdehyde + Orthophosphate + NADP+ <=> 4-Phospho-L-aspartate + NADPH + H+ (R02291, EC 1.2.1.11). Catalysed by aspartate-semialdehyde dehydrogenase: NP075_16615.
L-Ribulose 5-phosphate <=> D-Xylulose 5-phosphate (R05850, EC 5.1.3.4). Catalysed by L-ribulose-5-phosphate 4-epimerase: NP075_14320.
D-Galacturonate <=> D-Tagaturonate (R01983, EC 5.3.1.12). Catalysed by glucuronate isomerase: uxaC (NP075_15810).
D-Fructose 6-phosphate <=> D-Fructose 1,6-bisphosphate. ATP + D-Fructose 6-phosphate <=> ADP + D-Fructose 1,6-bisphosphate (R00756, EC 2.7.1.11). Catalysed by ATP-dependent phosphofructokinase / diphosphate-dependent phosphofructokinase: NP075_10260, NP075_18135.
Nitrite <=> Ammonia. Ammonia + 3 NAD+ + 2 H2O <=> Nitrite + 3 NADH + 3 H+ (R00787, EC 1.7.1.15). Catalysed by nitrite reductase (NADH) large subunit: nirB (NP075_09215); nitrite reductase (NADH) small subunit: nirD (NP075_09220).
Acetate <=> Acetyl-CoA. ATP + Acetate + CoA <=> ADP + Acetyl-CoA + Orthophosphate (R00229, EC 6.2.1.13). Catalysed by acetate---CoA ligase (ADP-forming): NP075_01925.
(S)-Malate <=> Glyoxylate. (S)-Malate + CoA <=> Acetyl-CoA + H2O + Glyoxylate (R00472, EC 2.3.3.9). Catalysed by malate synthase: aceB (NP075_00205).
Pyruvate <=> Phosphoenolpyruvate. ATP + Pyruvate <=> ADP + Phosphoenolpyruvate (R00200, EC 2.7.1.40). Catalysed by pyruvate kinase: pyk (NP075_10370).
Pyruvate <=> Acetyl-CoA. Pyruvate + CoA + NAD+ <=> Acetyl-CoA + CO2 + NADH + H+ (R00209, EC 1.2.1.104). Catalysed by pyruvate dehydrogenase E1 component: aceE (NP075_11305); dihydrolipoyl dehydrogenase: lpdA (NP075_11070); pyruvate dehydrogenase E2 component (dihydrolipoyllysine-residue acetyltransferase): sucB (NP075_11075).
Pyruvate <=> Acetyl-CoA. Acetyl-CoA + Formate <=> CoA + Pyruvate (R00212, EC 2.3.1.54). Catalysed by formate C-acetyltransferase: pflB (NP075_08915).
Succinate semialdehyde <=> Succinate. Succinate semialdehyde + NAD+ + H2O <=> Succinate + NADH + H+ (R00713, EC 1.2.1.16). Catalysed by succinate-semialdehyde dehydrogenase / glutarate-semialdehyde dehydrogenase: NP075_07805, NP075_13430.
Succinate semialdehyde <=> Succinate. Succinate semialdehyde + NADP+ + H2O <=> Succinate + NADPH + H+ (R00714, EC 1.2.1.16, 1.2.1.79). Catalysed by succinate-semialdehyde dehydrogenase / glutarate-semialdehyde dehydrogenase: NP075_07805, NP075_13430.
Oxaloacetate <=> Phosphoenolpyruvate. GTP + Oxaloacetate <=> GDP + Phosphoenolpyruvate + CO2 (R00431, EC 4.1.1.32). Catalysed by phosphoenolpyruvate carboxykinase (GTP): NP075_00220.
Oxaloacetate <=> Phosphoenolpyruvate. ITP + Oxaloacetate <=> IDP + Phosphoenolpyruvate + CO2 (R00726, EC 4.1.1.32). Catalysed by phosphoenolpyruvate carboxykinase (GTP): NP075_00220.
L-Glutamate <=> L-Glutamine. 2 L-Glutamate + NADP+ <=> L-Glutamine + 2-Oxoglutarate + NADPH + H+ (R00114, EC 1.4.1.13). Catalysed by glutamate synthase (NADPH) large chain: gltB; glutamate synthase (NADPH) small chain: NP075_10375.
L-Glutamate <=> 2-Oxoglutarate. L-Glutamate + NAD+ + H2O <=> 2-Oxoglutarate + Ammonia + NADH + H+ (R00243, EC 1.4.1.3). Catalysed by glutamate dehydrogenase (NAD(P)+): NP075_12570.
2-Oxoglutarate <=> Succinyl-CoA. 2-Oxoglutarate + CoA + NAD+ <=> Succinyl-CoA + CO2 + NADH + H+ (R08549, EC 1.2.1.105). Catalysed by dihydrolipoyl dehydrogenase: lpdA; multifunctional 2-oxoglutarate metabolism enzyme: NP075_06175.
L-Glutamate <=> 4-Aminobutanoate. L-Glutamate <=> 4-Aminobutanoate + CO2 (R00261, EC 4.1.1.15). Catalysed by glutamate decarboxylase: NP075_15320, NP075_15335.
L-Glutamate <=> L-Glutamyl-tRNA(Glu). tRNA(Glu) + L-Glutamate + ATP <=> L-Glutamyl-tRNA(Glu) + Diphosphate + AMP (R05578, EC 6.1.1.17). Catalysed by glutamyl-tRNA synthetase: gltX (NP075_06095).
L-Glutamyl-tRNA(Glu) <=> (S)-4-Amino-5-oxopentanoate. L-Glutamyl-tRNA(Glu) + NADPH + H+ <=> (S)-4-Amino-5-oxopentanoate + tRNA(Glu) + NADP+ (R04109, EC 1.2.1.70). Catalysed by glutamyl-tRNA reductase: NP075_17905.
(S)-4-Amino-5-oxopentanoate <=> 5-Aminolevulinate. 5-Aminolevulinate <=> (S)-4-Amino-5-oxopentanoate (R02272, EC 5.4.3.8). Catalysed by glutamate-1-semialdehyde 2,1-aminomutase: hemL (NP075_17935).
5-Aminolevulinate <=> Porphobilinogen. 2 5-Aminolevulinate <=> Porphobilinogen + 2 H2O (R00036, EC 4.2.1.24). Catalysed by porphobilinogen synthase: hemB (NP075_17930).
Porphobilinogen <=> Hydroxymethylbilane. 4 Porphobilinogen + H2O <=> Hydroxymethylbilane + 4 Ammonia (R00084, EC 2.5.1.61). Catalysed by hydroxymethylbilane synthase: hemC (NP075_17920).
